Purine metabolism in Pantoea agglomerans
Subsystem of KBase model GCF_001709315.1, a genome-scale metabolic model of Pantoea agglomerans. It holds 68 reactions and 50 genes.
The model file names no subsystems; reactions are grouped by the subsystem or pathway that their identifiers have in BiGG, VMH, KEGG or MetaCyc, so a group may be only a fragment of its pathway.

- ATP + AMP + H+ <-> 2 ADP in the cytosol. ATP:AMP phosphotransferase (EC 2.7.4.3), encoded by BEE12_RS11780.
- H2O + AMP <-> ribose-5-phosphate + Adenine in the cytosol. AMP phosphoribohydrolase (EC 3.2.2.4), encoded by BEE12_RS19085.
- H2O + Adenosine <-> D-Ribose + Adenine in the cytosol. Adenosine ribohydrolase (EC 3.2.2.1, 3.2.2.7, 3.2.2.8), encoded by BEE12_RS05860 and BEE12_RS09855.
- H2O + Xanthosine <-> D-Ribose + XAN in the cytosol. Xanthosine ribohydrolase (EC 3.2.2.1, 3.2.2.8), encoded by BEE12_RS05860 and BEE12_RS09855.
- H2O + Inosine <-> D-Ribose + HYXN in the cytosol. Inosine ribohydrolase (EC 3.2.2.1, 3.2.2.2, 3.2.2.8), encoded by BEE12_RS05860 and BEE12_RS09855.
- H2O + Guanosine <-> D-Ribose + Guanine in the cytosol. Guanosine ribohydrolase (EC 3.2.2.1, 3.2.2.8), encoded by BEE12_RS05860 and BEE12_RS09855.
- Phosphate + Guanosine <-> Guanine + Ribose 1-phosphate in the cytosol. guanosine:phosphate alpha-D-ribosyltransferase (EC 2.4.2.1, 2.4.2.15), encoded by BEE12_RS03585.
- PRPP + Guanine -> PPi + H+ + GMP in the cytosol. GMP:diphosphate 5-phospho-alpha-D-ribosyltransferase (EC 2.4.2.22, 2.4.2.7, 2.4.2.8), encoded by BEE12_RS10530 or BEE12_RS11090.
- NADPH + 2 H+ + GMP -> NADP + NH3 + IMP in the cytosol. inosine-5'-phosphate:NADP+ oxidoreductase (aminating) (EC 1.6.6.8, 1.7.1.7), encoded by BEE12_RS10400.
- GTP + L-Aspartate + IMP -> Phosphate + GDP + 2 H+ + Adenylosuccinate in the cytosol. IMP:L-aspartate ligase (GDP-forming) (EC 6.3.4.4), encoded by BEE12_RS04430.
- Adenylosuccinate <-> AMP + Fumarate in the cytosol. N6-(1,2-dicarboxyethyl)AMP AMP-lyase (fumarate-forming) (EC 4.3.2.2), encoded by BEE12_RS14410.
- SAICAR <-> H+ + Fumarate + AICAR in the cytosol. 1-(5'-Phosphoribosyl)-5-amino-4-(N-succinocarboxamide)-imidazole AMP-lyase (EC 4.3.2.2), encoded by BEE12_RS14410.
- 10-Formyltetrahydrofolate + AICAR <-> Tetrahydrofolate + FAICAR in the cytosol. 10-Formyltetrahydrofolate:5'-phosphoribosyl-5-amino-4-imidazolecarboxamide formyltransferase (EC 2.1.2.3), encoded by BEE12_RS07925.
- 10-Formyltetrahydrofolate + GAR <-> H+ + Tetrahydrofolate + N-Formyl-GAR in the cytosol. 10-Formyltetrahydrofolate:5'-phosphoribosylglycinamide formyltransferase (EC 2.1.2.2), encoded by BEE12_RS01915.
- H2O + ATP + L-Glutamine + N-Formyl-GAR -> ADP + Phosphate + L-Glutamate + H+ + 5'-Phosphoribosylformylglycinamidine in the cytosol. 5'-Phosphoribosylformylglycinamide:L-glutamine amido-ligase (ADP-forming) (EC 6.3.5.3), encoded by BEE12_RS02165.
- ATP + 5'-Phosphoribosylformylglycinamidine <-> ADP + Phosphate + H+ + AIR in the cytosol. 2-(Formamido)-N1-(5-phosphoribosyl)acetamidine cyclo-ligase (ADP-forming) (EC 6.3.3.1), encoded by BEE12_RS01910.
- H2O + IMP <-> FAICAR in the cytosol. IMP 1,2-hydrolase (decyclizing) (EC 2.1.2.3, 3.5.4.10), encoded by BEE12_RS07925.
- H2O + IMP -> Phosphate + Inosine in the cytosol. Inosine 5'-monophosphate phosphohydrolase (EC 3.1.3.5, 3.1.3.99), encoded by BEE12_RS11800.
- Phosphate + Inosine <-> HYXN + Ribose 1-phosphate in the cytosol. inosine:phosphate alpha-D-ribosyltransferase (EC 2.4.2.1, 2.4.2.15), encoded by BEE12_RS03585.
- PRPP + HYXN -> PPi + H+ + IMP in the cytosol. IMP:diphosphate phospho-D-ribosyltransferase (EC 2.4.2.8), encoded by BEE12_RS10530.
- ATP + Inosine <-> ADP + H+ + IMP in the cytosol. ATP:inosine 5'-phosphotransferase (EC 2.7.1.73), encoded by BEE12_RS11790.
- H2O + NAD + HYXN <-> NADH + H+ + XAN in the cytosol. hypoxanthine:NAD+ oxidoreductase (EC 1.17.1.4), encoded by BEE12_RS21215 or BEE12_RS16835 or BEE12_RS16835.
- H2O + NAD + XAN -> NADH + H+ + Urate in the cytosol. xanthine:NAD+ oxidoreductase (EC 1.1.1.204, 1.17.1.4), encoded by BEE12_RS21215 or BEE12_RS16835.
- H2O + O2 + Urate <-> H2O2 + 5-Hydroxyisourate in the cytosol. Urate:oxygen oxidoreductase (EC 1.7.3.3), encoded by BEE12_RS10995.
- PRPP + XAN -> PPi + H+ + XMP in the cytosol. XMP:pyrophosphate phosphoribosyltransferase (EC 2.4.2.22, 2.4.2.8), encoded by BEE12_RS10530 or BEE12_RS11090.
- H2O + ATP + L-Glutamine + XMP -> PPi + AMP + L-Glutamate + 3 H+ + GMP in the cytosol. Xanthosine-5'-phosphate:L-glutamine amido-ligase (AMP-forming) (EC 6.3.5.2), encoded by BEE12_RS01980.
- H2O + GMP -> Phosphate + Guanosine in the cytosol. Guanosine 5'-monophosphate phosphohydrolase (EC 3.1.3.5), encoded by BEE12_RS11800.
- ATP + Guanosine <-> ADP + H+ + GMP in the cytosol. ATP:guanosine 5'-phosphotransferase (EC 2.7.1.73), encoded by BEE12_RS11790.
- ATP + H+ + GMP <-> ADP + GDP in the cytosol. ATP:GMP phosphotransferase (EC 2.7.4.8), encoded by BEE12_RS19195 and BEE12_RS06525.
- H2O + XMP -> Phosphate + Xanthosine in the cytosol. Xanthosine 5'-phosphate phosphohydrolase (EC 3.1.3.5), encoded by BEE12_RS11800.
- Phosphate + Xanthosine <-> XAN + Ribose 1-phosphate in the cytosol. Xanthosine:orthophosphate ribosyltransferase (EC 2.4.2.-, 2.4.2.1), encoded by BEE12_RS03585.
- Phosphate + Adenosine <-> Adenine + Ribose 1-phosphate in the cytosol. Adenosine:phosphate alpha-D-ribosyltransferase (EC 2.4.2.1), encoded by BEE12_RS03585.
- PRPP + Adenine -> PPi + AMP + H+ in the cytosol. AMP:diphosphate phospho-D-ribosyltransferase (EC 2.4.2.7, 2.4.2.8), encoded by BEE12_RS11745.
- Phosphate + Deoxyadenosine <-> Adenine + deoxyribose-1-phosphate in the cytosol. Deoxyadenosine:orthophosphate ribosyltransferase (EC 2.4.2.1), encoded by BEE12_RS03585.
- Phosphate + Deoxyguanosine <-> Guanine + deoxyribose-1-phosphate in the cytosol. Deoxyguanosine:orthophosphate ribosyltransferase (EC 2.4.2.1, 2.4.2.4), encoded by BEE12_RS03585.
- H2O + H+ + Guanine -> NH3 + XAN in the cytosol. Guanine aminohydrolase (EC 3.5.4.3), encoded by BEE12_RS22990 and BEE12_RS04875 and BEE12_RS16840.
- Phosphate + Deoxyinosine <-> HYXN + deoxyribose-1-phosphate in the cytosol. Deoxyinosine:orthophosphate ribosyltransferase (EC 2.4.2.1, 2.4.2.4), encoded by BEE12_RS03585.
- H+ + 5'-Phosphoribosyl-4-carboxy-5-aminoimidazole -> CO2 + AIR in the cytosol. 1-(5-Phospho-D-ribosyl)-5-amino-4-imidazolecarboxylate carboxy-lyase (EC 4.1.1.21), encoded by (BEE12_RS11880 and BEE12_RS11885) or BEE12_RS11880 or BEE12_RS11885.
- H2O + dGMP -> Phosphate + Deoxyguanosine in the cytosol. 2'-Deoxyguanosine 5'-monophosphate phosphohydrolase (EC 3.1.3.5), encoded by BEE12_RS11800.
- H2O + dGTP <-> Deoxyguanosine + Triphosphate in the cytosol. dGTP triphosphohydrolase (EC 3.1.5.1), encoded by BEE12_RS10660.
- GTP + trdrd -> H2O + dGTP + trdox in the cytosol. 2'-Deoxyguanosine 5'-triphosphate:oxydized-thioredoxin 2'-oxidoreductase (EC 1.17.4.2), encoded by BEE12_RS09400.
- ATP + dGDP <-> ADP + dGTP in the cytosol. ATP:dGDP phosphotransferase (EC 2.7.4.6), encoded by BEE12_RS02055.
- 5-Hydroxy-2-oxo-4-ureido-2,5-dihydro-1H-imidazole-5-carboxylate -> CO2 + (R)-Allantoin in the cytosol. rxn04457, no gene assigned.
- H2O + L-Glutamine + PRPP -> PPi + L-Glutamate + H+ + 5-Phosphoribosylamine in the cytosol. 5-phosphoribosylamine:diphosphate phospho-alpha-D-ribosyltransferase (glutamate-amidating) (EC 2.4.2.14), encoded by BEE12_RS01210.
- ATP + Glycine + 5-Phosphoribosylamine -> ADP + Phosphate + H+ + GAR in the cytosol. 5-Phospho-D-ribosylamine:glycine ligase (ADP-forming) (EC 6.3.4.13), encoded by BEE12_RS07920.
- ATP + GDP <-> ADP + GTP in the cytosol. ATP:GDP phosphotransferase (EC 2.7.4.6), encoded by BEE12_RS02055.
- H2O + AMP -> Phosphate + Adenosine in the cytosol. Adenosine 5'-monophosphate phosphohydrolase (EC 3.1.3.5), encoded by BEE12_RS11800.
- H2O + H+ + Adenosine -> NH3 + Inosine in the cytosol. Adenosine aminohydrolase (EC 3.5.4.4), encoded by BEE12_RS15940.
- H2O + AppppA -> 2 ADP in the cytosol. P1,P4-bis(5'-adenosyl)-tetraphosphate nucleotidebisphosphohydrolase (EC 3.6.1.41), encoded by BEE12_RS10175.
- ATP + H+ + dGMP <-> ADP + dGDP in the cytosol. ATP:(d)GMP phosphotransferase (EC 2.7.4.12, 2.7.4.8), encoded by BEE12_RS19195 and BEE12_RS06525.
- ATP + L-Aspartate + 5'-Phosphoribosyl-4-carboxy-5-aminoimidazole -> ADP + Phosphate + H+ + SAICAR in the cytosol. 1-(5-Phosphoribosyl)-5-amino-4-carboxyimidazole:L-aspartate ligase (ADP-forming) (EC 6.3.2.6), encoded by BEE12_RS01815.
- ATP + IDP <-> ADP + ITP in the cytosol. ATP:IDP phosphotransferase (EC 2.7.4.6), encoded by BEE12_RS02055.
- H2O + ADPribose -> AMP + 2 H+ + ribose-5-phosphate in the cytosol. ADPribose ribophosphohydrolase (EC 3.6.1.-, 3.6.1.13, 3.6.1.21), encoded by BEE12_RS03850.
- ADP + trdrd -> H2O + dADP + trdox in the cytosol. 2'-Deoxyadenosine 5'-diphosphate:oxidized-thioredoxin 2'-oxidoreductase (EC 1.17.4.1), encoded by BEE12_RS01015 or (BEE12_RS02450 and BEE12_RS02460) or BEE12_RS01010.
- ATP + H+ + dAMP <-> ADP + dADP in the cytosol. ATP:dAMP phosphotransferase (EC 2.7.4.11, 2.7.4.3), encoded by BEE12_RS11780.
- ATP + dADP <-> ADP + dATP in the cytosol. ATP:dADP phosphotransferase (EC 2.7.4.6), encoded by BEE12_RS02055.
- ATP + Sulfate <-> PPi + APS in the cytosol. ATP:sulfate adenylyltransferase (EC 2.7.7.4), encoded by BEE12_RS02810 or BEE12_RS02805.
- ATP + APS <-> ADP + 3-phosphoadenylylsulfate + H+ in the cytosol. ATP:adenylylsulfate 3'-phosphotransferase (EC 2.7.1.25), encoded by BEE12_RS02800.
- ATP + GTP <-> AMP + 2 H+ + Guanosine 5'-triphosphate,3'-diphosphate in the cytosol. ATP:GTP 3'-diphosphotransferase (EC 2.7.6.5), encoded by BEE12_RS02870 or BEE12_RS06535.
- H2O + Guanosine 5'-triphosphate,3'-diphosphate -> Phosphate + H+ + Guanosine 3',5'-bis(diphosphate) in the cytosol. Guanosine 3'-diphosphate 5'-triphosphate 5'-phosphohydrolase (EC 3.6.1.11, 3.6.1.40), encoded by BEE12_RS07410.
- H2O + Guanosine 3',5'-bis(diphosphate) -> PPi + GDP in the cytosol. guanosine-3',5'-bis(diphosphate) 3'-diphosphohydrolase (EC 3.1.7.2), encoded by BEE12_RS06535.
- ATP -> PPi + H+ + cAMP in the cytosol. ATP diphosphate-lyase (cyclizing; 3',5'-cyclic-AMP-forming) (EC 4.6.1.1), encoded by (BEE12_RS07530 and BEE12_RS03895) or (BEE12_RS07530 and BEE12_RS03895).
- H2O + 2',3'-Cyclic AMP -> H+ + 3'-AMP in the cytosol. 2',3'-Cyclic AMP 3'-nucleotidohydrolase (EC 3.1.4.16), encoded by BEE12_RS04355.
- H2O + 2',3'-Cyclic GMP -> H+ + Gp in the cytosol. 2',3'-Cyclic GMP 3'-nucleotidohydrolase (EC 3.1.4.16), encoded by BEE12_RS04355.
- H2O + dAMP -> Phosphate + Deoxyadenosine in the cytosol. 2'-Deoxyadenosine 5'-monophosphate phosphohydrolase (EC 3.1.3.5), encoded by BEE12_RS11800.
- H2O + H+ + Deoxyadenosine -> NH3 + Deoxyinosine in the cytosol. Deoxyadenosine aminohydrolase (EC 3.5.4.4), encoded by BEE12_RS15940.
- GDP + trdrd -> H2O + dGDP + trdox in the cytosol. 2'-Deoxyguanosine 5'-diphosphate:oxidized-thioredoxin 2'-oxidoreductase (EC 1.17.4.1), encoded by BEE12_RS01015 or (BEE12_RS02450 and BEE12_RS02460) or BEE12_RS01010.
- ATP + trdrd -> H2O + dATP + trdox in the cytosol. 2'-Deoxyadenosine 5'-triphosphate:oxydized-thioredoxin 2'-oxidoreductase (EC 1.17.4.2), encoded by BEE12_RS09400.